One subsystem of Path2Models BMID000000142298, a genome-scale metabolic model of Bordetella bronchiseptica (strain MO149): 2 reactions and 1 gene.
The model assigns no subsystems; reactions are grouped by the KEGG pathway of their KEGG reaction, so a group may be only a fragment of its pathway. Arrows are two-way because the pipeline did not curate directions.

1. 4,5-Dihydroxyphthalate carboxy-lyase (3,4-dihydroxybenzoate-forming), EC 4.1.1.55
   H(+) + 4,5-dihydroxyphthalate(2-) <-> CO(2) + 3,4-dihydroxybenzoate  (intracellular)
   Genes: BN115_0374

2. 4-Hydroxyphthalate carboxy-lyase, EC 4.1.1.55
   H(+) + 4-Hydroxyphthalate <-> CO(2) + 3-hydroxybenzoate  (intracellular)
   Genes: BN115_0374

Subsystem: Polycyclic aromatic hydrocarbon degradation